blankName (saracardoso/Metabolic_Models): Glycerolipid metabolism
Organism: Homo sapiens
74 reactions and 66 genes.

reaction | equation | compartment | EC | gene rule | PMID
MAR00453 | glyceraldehyde + H+ + NADPH ⇌ glycerol + NADP+ | cytosol | 1.1.1.1, 1.1.1.2, 1.1.1.21, 1.1.1.72 | AKR1B1 or AKR1A1 or ADH6 or ADH1A or ADH7 or ADH1B or ADH5 or AKR1B10 or ADH4 or ADH1C | 11716357, 6753936, 6815419, 8916913, 9693960
MAR00456 | glyceraldehyde + H2O + NAD+ → glycerate + 2 H+ + NADH | cytosol | 1.2.1.3 | ALDH3A2 or ALDH2 or ALDH1B1 or ALDH9A1 or ALDH7A1 | 12705826, 170276, 6189823, 6285247, 8155713 Closed in the default model.
MAR00458 | glycerol + NADP+ → glyceraldehyde + H+ + NADPH | mitochondria | 1.1.1.1, 1.1.1.2, 1.1.1.21, 1.1.1.72 | AKR1B1 or AKR1A1 or ADH6 or ADH1A or ADH7 or ADH1B or ADH5 or AKR1B10 or ADH4 or ADH1C | 11716357, 6753936, 6815419, 8916913, 9693960 Closed in the default model.
MAR00459 | glyceraldehyde + H2O + NAD+ → glycerate + 2 H+ + NADH | mitochondria | 1.2.1.3 | ALDH3A2 or ALDH2 or ALDH1B1 or ALDH9A1 or ALDH7A1 | 12705826, 170276, 6189823, 6285247, 8155713 Closed in the default model.
MAR00486 | lauroyl-CoA + sn-glycerol-3-phosphate → 1-acylglycerol-3P-laur + CoA | cytosol | 2.3.1.15 | GPAM or GPAT3 or GPAT4 or GPAT2 | 12573444, 17170135, 17389595 Closed in the default model.
MAR00487 | sn-glycerol-3-phosphate + tridecanoyl-CoA → 1-acylglycerol-3P-tridec + CoA | cytosol | 2.3.1.15 | GPAM or GPAT3 or GPAT4 or GPAT2 | 12573444, 17170135, 17389595 Closed in the default model.
MAR00488 | myristoyl-CoA + sn-glycerol-3-phosphate → 1-acylglycerol-3P-myrist + CoA | cytosol | 2.3.1.15 | GPAM or GPAT3 or GPAT4 or GPAT2 | 12573444, 17170135, 17389595 Closed in the default model.
MAR00489 | (9E)-tetradecenoyl-CoA + sn-glycerol-3-phosphate → 1-acylglycerol-3P-9-tetrade + CoA | cytosol | 2.3.1.15 | GPAM or GPAT3 or GPAT4 or GPAT2 | 12573444, 17170135, 17389595 Closed in the default model.
MAR00490 | (7Z)-tetradecenoyl-CoA + sn-glycerol-3-phosphate → 1-acylglycerol-3P-7-tetrade + CoA | cytosol | 2.3.1.15 | GPAM or GPAT3 or GPAT4 or GPAT2 | 12573444, 17170135, 17389595 Closed in the default model.
MAR00491 | 5-tetradecenoyl-CoA + sn-glycerol-3-phosphate → 1-acylglycerol-3P-5-tetrade + CoA | cytosol | 2.3.1.15 | GPAM or GPAT3 or GPAT4 or GPAT2 | 12573444, 17170135, 17389595 Closed in the default model.
MAR00492 | pentadecanoyl-CoA + sn-glycerol-3-phosphate → 1-acylglycerol-3P-pentade + CoA | cytosol | 2.3.1.15 | GPAM or GPAT3 or GPAT4 or GPAT2 | 12573444, 17170135, 17389595 Closed in the default model.
MAR00493 | palmitoyl-CoA + sn-glycerol-3-phosphate → 1-acylglycerol-3P-palm + CoA | cytosol | 2.3.1.15 | GPAM or GPAT3 or GPAT4 or GPAT2 | 12573444, 17170135, 17389595 Closed in the default model.
MAR00494 | palmitoleoyl-CoA + sn-glycerol-3-phosphate → 1-acylglycerol-3P-palmn + CoA | cytosol | 2.3.1.15 | GPAM or GPAT3 or GPAT4 or GPAT2 | 12573444, 17170135, 17389595 Closed in the default model.
MAR00495 | 7-hexadecenoyl-CoA + sn-glycerol-3-phosphate → 1-acylglycerol-3P-7-hexade + CoA | cytosol | 2.3.1.15 | GPAM or GPAT3 or GPAT4 or GPAT2 | 12573444, 17170135, 17389595 Closed in the default model.
MAR00496 | heptadecanoyl-CoA + sn-glycerol-3-phosphate → 1-acylglycerol-3P-heptade + CoA | cytosol | 2.3.1.15 | GPAM or GPAT3 or GPAT4 or GPAT2 | 12573444, 17170135, 17389595 Closed in the default model.
MAR00497 | (10Z)-heptadecenoyl-CoA + sn-glycerol-3-phosphate → 1-acylglycerol-3P-10-heptade + CoA | cytosol | 2.3.1.15 | GPAM or GPAT3 or GPAT4 or GPAT2 | 12573444, 17170135, 17389595 Closed in the default model.
MAR00498 | 9-heptadecenoyl-CoA + sn-glycerol-3-phosphate → 1-acylglycerol-3P-9-heptade + CoA | cytosol | 2.3.1.15 | GPAM or GPAT3 or GPAT4 or GPAT2 | 12573444, 17170135, 17389595 Closed in the default model.
MAR00499 | sn-glycerol-3-phosphate + stearoyl-CoA → 1-acylglycerol-3P-stea + CoA | cytosol | 2.3.1.15 | GPAM or GPAT3 or GPAT4 or GPAT2 | 12573444, 17170135, 17389595 Closed in the default model.
MAR00500 | (13Z)-octadecenoyl-CoA + sn-glycerol-3-phosphate → 1-acylglycerol-3P-13-octade + CoA | cytosol | 2.3.1.15 | GPAM or GPAT3 or GPAT4 or GPAT2 | 12573444, 17170135, 17389595 Closed in the default model.
MAR00501 | cis-vaccenoyl-CoA + sn-glycerol-3-phosphate → 1-acylglycerol-3P-cis-vac + CoA | cytosol | 2.3.1.15 | GPAM or GPAT3 or GPAT4 or GPAT2 | 12573444, 17170135, 17389595 Closed in the default model.
MAR00502 | oleoyl-CoA + sn-glycerol-3-phosphate → 1-acylglycerol-3P-ol + CoA | cytosol | 2.3.1.15 | GPAM or GPAT3 or GPAT4 or GPAT2 | 12573444, 17170135, 17389595 Closed in the default model.
MAR00503 | (9E)-octadecenoyl-CoA + sn-glycerol-3-phosphate → 1-acylglycerol-3P-9-octade + CoA | cytosol | 2.3.1.15 | GPAM or GPAT3 or GPAT4 or GPAT2 | 12573444, 17170135, 17389595 Closed in the default model.
MAR00504 | (7Z)-octadecenoyl-CoA + sn-glycerol-3-phosphate → 1-acylglycerol-3P-7-octade + CoA | cytosol | 2.3.1.15 | GPAM or GPAT3 or GPAT4 or GPAT2 | 12573444, 17170135, 17389595 Closed in the default model.
MAR00505 | (6Z,9Z)-octadecadienoyl-CoA + sn-glycerol-3-phosphate → 1-acylglycerol-3P-6,9-octa + CoA | cytosol | 2.3.1.15 | GPAM or GPAT3 or GPAT4 or GPAT2 | 12573444, 17170135, 17389595 Closed in the default model.
MAR00506 | nonadecanoyl-CoA + sn-glycerol-3-phosphate → 1-acylglycerol-3P-nanode + CoA | cytosol | 2.3.1.15 | GPAM or GPAT3 or GPAT4 or GPAT2 | - Closed in the default model.
MAR00507 | eicosanoyl-CoA + sn-glycerol-3-phosphate → 1-acylglycerol-3P-eico + CoA | cytosol | 2.3.1.15 | GPAM or GPAT3 or GPAT4 or GPAT2 | 12573444, 17170135, 17389595 Closed in the default model.
MAR00508 | (13Z)-eicosenoyl-CoA + sn-glycerol-3-phosphate → 1-acylglycerol-3P-13-eicose + CoA | cytosol | 2.3.1.15 | GPAM or GPAT3 or GPAT4 or GPAT2 | 12573444, 17170135, 17389595 Closed in the default model.
MAR00509 | (11Z)-eicosenoyl-CoA + sn-glycerol-3-phosphate → 1-acylglycerol-3P-11-eico + CoA | cytosol | 2.3.1.15 | GPAM or GPAT3 or GPAT4 or GPAT2 | 12573444, 17170135, 17389595 Closed in the default model.
MAR00510 | 9-eicosenoyl-CoA + sn-glycerol-3-phosphate → 1-acylglycerol-3P-9-eicose + CoA | cytosol | 2.3.1.15 | GPAM or GPAT3 or GPAT4 or GPAT2 | 12573444, 17170135, 17389595 Closed in the default model.
MAR00511 | (8Z,11Z)-eicosadienoyl-CoA + sn-glycerol-3-phosphate → 1-acylglycerol-3P-8,11-eico + CoA | cytosol | 2.3.1.15 | GPAM or GPAT3 or GPAT4 or GPAT2 | 12573444, 17170135, 17389595 Closed in the default model.
MAR00512 | (5Z,8Z,11Z)-eicosatrienoyl-CoA + sn-glycerol-3-phosphate → 1-acylglycerol-3P-5,8,11-eico + CoA | cytosol | 2.3.1.15 | GPAM or GPAT3 or GPAT4 or GPAT2 | 12573444, 17170135, 17389595 Closed in the default model.
MAR00513 | heneicosanoyl-CoA + sn-glycerol-3-phosphate → 1-acylglycerol-3P-heneico + CoA | cytosol | 2.3.1.15 | GPAM or GPAT3 or GPAT4 or GPAT2 | - Closed in the default model.
MAR00514 | docosanoyl-CoA + sn-glycerol-3-phosphate → 1-acylglycerol-3P-docosa + CoA | cytosol | 2.3.1.15 | GPAM or GPAT3 or GPAT4 or GPAT2 | 12573444, 17170135, 17389595 Closed in the default model.
MAR00515 | (13Z)-docosenoyl-CoA + sn-glycerol-3-phosphate → 1-acylglycerol-3P-13-docose + CoA | cytosol | 2.3.1.15 | GPAM or GPAT3 or GPAT4 or GPAT2 | 12573444, 17170135, 17389595 Closed in the default model.
MAR00516 | (11Z)-docosenoyl-CoA + sn-glycerol-3-phosphate → 1-acylglycerol-3P-11-docose + CoA | cytosol | 2.3.1.15 | GPAM or GPAT3 or GPAT4 or GPAT2 | 12573444, 17170135, 17389595 Closed in the default model.
MAR00517 | sn-glycerol-3-phosphate + tricosanoyl-CoA → 1-acylglycerol-3P-trico + CoA | cytosol | 2.3.1.15 | GPAM or GPAT3 or GPAT4 or GPAT2 | 12573444, 17170135, 17389595 Closed in the default model.
MAR00518 | sn-glycerol-3-phosphate + tetracosanoyl-CoA → 1-acylglycerol-3P-tetraco + CoA | cytosol | 2.3.1.15 | GPAM or GPAT3 or GPAT4 or GPAT2 | 12573444, 17170135, 17389595 Closed in the default model.
MAR00519 | (15Z)-tetracosenoyl-CoA + sn-glycerol-3-phosphate → 1-acylglycerol-3P-15-tetra + CoA | cytosol | 2.3.1.15 | GPAM or GPAT3 or GPAT4 or GPAT2 | 12573444, 17170135, 17389595 Closed in the default model.
MAR00520 | hexacosanoyl-CoA + sn-glycerol-3-phosphate → 1-acylglycerol-3P-hexacosa + CoA | cytosol | 2.3.1.15 | GPAM or GPAT3 or GPAT4 or GPAT2 | 12573444, 17170135, 17389595 Closed in the default model.
MAR00521 | hexacosenoyl-CoA + sn-glycerol-3-phosphate → 1-acylglycerol-3P-hexecose + CoA | cytosol | 2.3.1.15 | GPAM or GPAT3 or GPAT4 or GPAT2 | 12573444, 17170135, 17389595 Closed in the default model.
MAR00522 | linolenoyl-CoA + sn-glycerol-3-phosphate → 1-acylglycerol-3P-linolen + CoA | cytosol | 2.3.1.15 | GPAM or GPAT3 or GPAT4 or GPAT2 | 12573444, 17170135, 17389595 Closed in the default model.
MAR00523 | (6Z,9Z,12Z,15Z)-octadecatetraenoyl-CoA + sn-glycerol-3-phosphate → 1-acylglycerol-3P-6,9,12,15-octa + CoA | cytosol | 2.3.1.15 | GPAM or GPAT3 or GPAT4 or GPAT2 | 12573444, 17170135, 17389595 Closed in the default model.
MAR00524 | (8Z,11Z,14Z,17Z)-eicosatetraenoyl-CoA + sn-glycerol-3-phosphate → 1-acylglycerol-3P-8,11,14,17-eico + CoA | cytosol | 2.3.1.15 | GPAM or GPAT3 or GPAT4 or GPAT2 | 12573444, 17170135, 17389595 Closed in the default model.
MAR00525 | (5Z,8Z,11Z,14Z,17Z)-eicosapentaenoyl-CoA + sn-glycerol-3-phosphate → 1-acylglycerol-3P-5,8,11,14,17-eico + CoA | cytosol | 2.3.1.15 | GPAM or GPAT3 or GPAT4 or GPAT2 | 12573444, 17170135, 17389595 Closed in the default model.
MAR00526 | (7Z,10Z,13Z,16Z,19Z)-docosapentaenoyl-CoA + sn-glycerol-3-phosphate → 1-acylglycerol-3P-7,10,13,16,19-docosa + CoA | cytosol | 2.3.1.15 | GPAM or GPAT3 or GPAT4 or GPAT2 | 12573444, 17170135, 17389595 Closed in the default model.
MAR00527 | (9Z,12Z,15Z,18Z,21Z)-tetracosapentaenoyl-CoA + sn-glycerol-3-phosphate → 1-acylglycerol-3P-9,12,15,18,21-tetra + CoA | cytosol | 2.3.1.15 | GPAM or GPAT3 or GPAT4 or GPAT2 | 12573444, 17170135, 17389595 Closed in the default model.
MAR00528 | (6Z,9Z,12Z,15Z,18Z,21Z)-tetracosahexaenoyl-CoA + sn-glycerol-3-phosphate → 1-acylglycerol-3P-6,9,12,15,18,21-tetra + CoA | cytosol | 2.3.1.15 | GPAM or GPAT3 or GPAT4 or GPAT2 | 12573444, 17170135, 17389595 Closed in the default model.
MAR00529 | (4Z,7Z,10Z,13Z,16Z,19Z)-docosahexaenoyl-CoA + sn-glycerol-3-phosphate → 1-acylglycerol-3P-4,7,10,13,16,19-doco + CoA | cytosol | 2.3.1.15 | GPAM or GPAT3 or GPAT4 or GPAT2 | 12573444, 17170135, 17389595 Closed in the default model.
MAR00530 | (11Z,14Z,17Z)-eicosatrienoyl-CoA + sn-glycerol-3-phosphate → 1-acylglycerol-3P-11,14,17-eico + CoA | cytosol | 2.3.1.15 | GPAM or GPAT3 or GPAT4 or GPAT2 | 12573444, 17170135, 17389595 Closed in the default model.
MAR00531 | 13,16,19-docosatrienoyl-CoA + sn-glycerol-3-phosphate → 1-acylglycerol-3P-13,16,19-doco + CoA | cytosol | 2.3.1.15 | GPAM or GPAT3 or GPAT4 or GPAT2 | 12573444, 17170135, 17389595 Closed in the default model.
MAR00532 | 10,13,16,19-docosatetraenoyl-CoA + sn-glycerol-3-phosphate → 1-acylglycerol-3P-10,13,16,19-doco + CoA | cytosol | 2.3.1.15 | GPAM or GPAT3 or GPAT4 or GPAT2 | 12573444, 17170135, 17389595 Closed in the default model.
MAR00533 | 12,15,18,21-tetracosatetraenoyl-CoA + sn-glycerol-3-phosphate → 1-acylglycerol-3P-12,15,18,21-tetra + CoA | cytosol | 2.3.1.15 | GPAM or GPAT3 or GPAT4 or GPAT2 | 12573444, 17170135, 17389595 Closed in the default model.
MAR00534 | linoleoyl-CoA + sn-glycerol-3-phosphate → 1-acylglycerol-3P-lin + CoA | cytosol | 2.3.1.15 | GPAM or GPAT3 or GPAT4 or GPAT2 | 12573444, 17170135, 17389595 Closed in the default model.
MAR00535 | gamma-linolenoyl-CoA + sn-glycerol-3-phosphate → 1-acylglycerol-3P-gamma-lin + CoA | cytosol | 2.3.1.15 | GPAM or GPAT3 or GPAT4 or GPAT2 | 12573444, 17170135, 17389595 Closed in the default model.
MAR00536 | dihomo-gamma-linolenoyl-CoA + sn-glycerol-3-phosphate → 1-acylglycerol-3P-dihomo-gamma + CoA | cytosol | 2.3.1.15 | GPAM or GPAT3 or GPAT4 or GPAT2 | 12573444, 17170135, 17389595 Closed in the default model.
MAR00537 | arachidonyl-CoA + sn-glycerol-3-phosphate → 1-acylglycerol-3P-arach + CoA | cytosol | 2.3.1.15 | GPAM or GPAT3 or GPAT4 or GPAT2 | 12573444, 17170135, 17389595 Closed in the default model.
MAR00538 | (7Z,10Z,13Z,16Z)-docosatetraenoyl-CoA + sn-glycerol-3-phosphate → 1-acylglycerol-3P-7,10,13,16-docosa + CoA | cytosol | 2.3.1.15 | GPAM or GPAT3 or GPAT4 or GPAT2 | 12573444, 17170135, 17389595 Closed in the default model.
MAR00539 | (9Z,12Z,15Z,18Z)-tetracosatetraenoyl-CoA + sn-glycerol-3-phosphate → 1-acylglycerol-3P-9,12,15,18-tetraco + CoA | cytosol | 2.3.1.15 | GPAM or GPAT3 or GPAT4 or GPAT2 | 12573444, 17170135, 17389595 Closed in the default model.
MAR00540 | (6Z,9Z,12Z,15Z,18Z)-tetracosapentaenoyl-CoA + sn-glycerol-3-phosphate → 1-acylglycerol-3P-6,9,12,15,18-tetraco + CoA | cytosol | 2.3.1.15 | GPAM or GPAT3 or GPAT4 or GPAT2 | 12573444, 17170135, 17389595 Closed in the default model.
MAR00541 | (4Z,7Z,10Z,13Z,16Z)-docosapentaenoyl-CoA + sn-glycerol-3-phosphate → 1-acylglycerol-3P-4,7,10,13,16-docosa + CoA | cytosol | 2.3.1.15 | GPAM or GPAT3 or GPAT4 or GPAT2 | 12573444, 17170135, 17389595 Closed in the default model.
MAR00542 | (11Z,14Z)-eicosadienoyl-CoA + sn-glycerol-3-phosphate → 1-acylglycerol-3P-11,14-eicosa + CoA | cytosol | 2.3.1.15 | GPAM or GPAT3 or GPAT4 or GPAT2 | 12573444, 17170135, 17389595 Closed in the default model.
MAR00543 | (13Z,16Z)-docosadienoyl-CoA + sn-glycerol-3-phosphate → 1-acylglycerol-3P-13,16-docosa + CoA | cytosol | 2.3.1.15 | GPAM or GPAT3 or GPAT4 or GPAT2 | 12573444, 17170135, 17389595 Closed in the default model.
MAR00544 | 10,13,16-docosatrienoyl-CoA + sn-glycerol-3-phosphate → 1-acylglycerol-3P-10,13,16-docosa + CoA | cytosol | 2.3.1.15 | GPAM or GPAT3 or GPAT4 or GPAT2 | 12573444, 17170135, 17389595 Closed in the default model.
MAR00673 | 1-acylglycerol-LD-TG1 pool + ATP → ADP + H+ + 1-acylglycerol-3P pool | cytosol | 2.7.1.94 | AGK | - Closed in the default model.
MAR00588 | 1-acylglycerol-3P pool + acyl-CoA pool → CoA + phosphatidate-LD-TAG pool | cytosol | 2.3.1.51 | ABHD5 or AGPAT4 or MBOAT2 or AGPAT5 or AGPAT3 or AGPAT2 or MBOAT1 or LCLAT1 or AGPAT1 | 16620771
MAR00596 | H2O + phosphatidate-LD-TAG pool → 1,2-diacylglycerol-LD-TAG pool + Pi | cytosol | 3.1.3.4 | PLPP1 or LPIN2 or PLPPR2 or PLPPR4 or PLPPR3 or LPIN3 or LPIN1 or PLPP2 or PLPP5 or PLPP3 or PLPP4 | 15258914, 8403799
MAR00674 | 1-acylglycerol-LD-PC pool + ATP → ADP + H+ + 1-acylglycerol-3P pool | cytosol | 2.7.1.94 | AGK | - Closed in the default model.
MAR00675 | 1-acylglycerol-LD-PE pool + ATP → ADP + H+ + 1-acylglycerol-3P pool | cytosol | 2.7.1.94 | AGK | -
MAR00676 | 1-acylglycerol-LD-PS pool + ATP → ADP + H+ + 1-acylglycerol-3P pool | cytosol | 2.7.1.94 | AGK | -
MAR00677 | 1-acylglycerol-LD-PI pool + ATP → ADP + H+ + 1-acylglycerol-3P pool | cytosol | 2.7.1.94 | AGK | - Closed in the default model.
MAR00678 | 1-acylglycerol-LD-SM pool + ATP → ADP + H+ + 1-acylglycerol-3P pool | cytosol | 2.7.1.94 | AGK | - Closed in the default model.
MAR04296 | ethanolamine-phosphate + H2O → acetaldehyde + H+ + NH3 + Pi | cytosol | 4.2.3.2 | ETNPPL | 5498429 Closed in the default model.
MAR04390 | DHAP + H2O → glycerone + Pi | extracellular | 3.1.3.1 | ALPL or ALPP or ALPG or ALPI | 1730777, 3042787 Closed in the default model.
MAR05254 | H2O + PC-LD pool → 2-lysolecithin pool + H+ + fatty acid pool | lysosome | 3.1.1.4 | PLA2G10 or PLA2G3 or PLA2G4C or PLA2G4A or PLA2G2D or PLA2G12A or PLA2G5 or PLA2G12B or PLA2G2F or PLA2G4D or PLB1 or PLA2G4F or JMJD7-PLA2G4B or PLA2G1B or PLAAT3 or PLA2G6 or PLA2G2C or PLA2G4E or PLA2G2A or PLA2G2E or PLA2G4B | 11275266, 14744027, 7356635 Closed in the default model.

Genes: AKR1B1, AKR1A1, ADH6, ADH1A, ADH7, ADH1B, ADH5, AKR1B10, ADH4, ADH1C, ALDH3A2, ALDH2, ALDH1B1, ALDH9A1, ALDH7A1, GPAM, GPAT3, GPAT4, GPAT2, ABHD5, AGPAT4, MBOAT2, AGPAT5, AGPAT3, AGPAT2, MBOAT1, LCLAT1, AGPAT1, PLPP1, LPIN2, PLPPR2, PLPPR4, PLPPR3, LPIN3, LPIN1, PLPP2, PLPP5, PLPP3, PLPP4, AGK, ETNPPL, ALPL, ALPP, ALPG, ALPI, PLA2G10, PLA2G3, PLA2G4C, PLA2G4A, PLA2G2D, PLA2G12A, PLA2G5, PLA2G12B, PLA2G2F, PLA2G4D, PLB1, PLA2G4F, JMJD7-PLA2G4B, PLA2G1B, PLAAT3, PLA2G6, PLA2G2C, PLA2G4E, PLA2G2A, PLA2G2E, PLA2G4B